indole-3-acetate biosynthesis VI (bacteria) in Nostoc punctiforme
Subsystem of Nostoc-punctiforme (paromita98/RECONSTRUCTION-OF-GENOME-SCALE-METABOLIC-MODEL), a genome-scale metabolic model of Nostoc punctiforme. It holds 4 reactions and 1 gene.

- 2-Oxoglutarate + L-Tryptophan <-> L-Glutamate + Indolepyruvate in the cytosol. L-Tryptophan:2-oxoglutarate aminotransferase (EC 2.6.1.1, 2.6.1.57, 2.6.1.27), encoded by NC_010628_1_241149_239992.
- 2-Oxoglutarate + 5-Hydroxy-L-tryptophan <-> L-Glutamate + 5-Hydroxyindolepyruvate in the cytosol. 5-Hydroxy-L-tryptophan:2-oxoglutarate aminotransferase (EC 2.6.1.1, 2.6.1.57, 2.6.1.27), encoded by NC_010628_1_241149_239992.
- H+ + Indolepyruvate -> CO2 + Indoleacetaldehyde in the cytosol. 3-(indol-3-yl)pyruvate carboxy-lyase [(2-indol-3-yl)acetaldehyde-forming] (EC 4.1.1.74), no gene assigned.
- H2O + O2 + Indoleacetaldehyde -> H+ + H2O2 + Indoleacetate in the cytosol. indole-3-acetaldehyde:oxygen oxidoreductase (EC 1.2.3.7), no gene assigned.